One subsystem of ccme_p (ZOROLOLO/Chroococcidiopsis_GEM), a genome-scale metabolic model of an organism or community that the file does not name: 3 reactions and 8 genes.

- Glucose-1-phosphate + TTP <-> PPi + dTDPglucose in the cytosol. dTTP:alpha-D-glucose-1-phosphate thymidylyltransferase (EC 2.7.7.24), encoded by NZ_CP083761_1_1623 or NZ_CP083761_1_4623 or NZ_CP083761_1_4896 or NZ_CP083761_1_734.
- dTDPglucose -> H2O + dTDP-4-oxo-6-deoxy-D-glucose in the cytosol. dTDPglucose 4,6-hydro-lyase (EC 4.2.1.46), encoded by NZ_CP083761_1_1615 or NZ_CP083761_1_2876 or NZ_CP083761_1_4622.
- L-Glutamate + dTDP-3-oxo-4,6-dideoxy-D-glucose <-> 2-Oxoglutarate + dTDP-3-amino-3,4,6-trideoxy-D-glucose in the cytosol. dTDP-3-amino-3,4,6-trideoxy-D-glucose:2-oxoglutarate aminotransferase (EC 2.6.1.106), encoded by NZ_CP083761_1_459.

Subsystem: dTDP-D-desosamine biosynthesis